Latilactobacillus_curvatus_ELA204100__testmultiplegenomes.RAST.fbamodel (TheMEMOLab/SalmonMicrobialGenomeAtlas_SMGA): Arginine and proline metabolism
Organism: Latilactobacillus curvatus
6 reactions and 4 genes.
The model file names no subsystems; reactions are grouped by the subsystem or pathway that their identifiers have in BiGG, VMH, KEGG or MetaCyc, so a group may be only a fragment of its pathway.

1. Creatinine iminohydrolase, EC 3.5.4.1, 3.5.4.21
   H2O + H+ + Creatinine <=> NH3 + N-Methylhydantoin  (cytosol_0)
   Genes: Latilactobacillus_curvatus_ELA204100__testmultiplegenomes.RAST.CDS.377

2. L-glutamate 5-semialdehyde dehydratase (spontaneous)
   L-Glutamate5-semialdehyde => H2O + H+ + 1-Pyrroline-5-carboxylate  (cytosol_0)
   Genes: unknown gene

3. L-Proline:NADP+ 5-oxidoreductase, EC 1.5.1.2
   NADP + L-Proline <=> NADPH + 2 H+ + 1-Pyrroline-5-carboxylate  (cytosol_0)
   Genes: Latilactobacillus_curvatus_ELA204100__testmultiplegenomes.RAST.CDS.3

4. L-Proline:NAD+ 5-oxidoreductase, EC 1.5.1.2
   NAD + L-Proline <=> NADH + 2 H+ + 1-Pyrroline-5-carboxylate  (cytosol_0)
   Genes: Latilactobacillus_curvatus_ELA204100__testmultiplegenomes.RAST.CDS.3

5. N2-Acetyl-L-ornithine amidohydrolase, EC 3.5.1.14, 3.5.1.16
   H2O + N-Acetylornithine <=> Acetate + Ornithine  (cytosol_0)
   Genes: Latilactobacillus_curvatus_ELA204100__testmultiplegenomes.RAST.CDS.1184 or Latilactobacillus_curvatus_ELA204100__testmultiplegenomes.RAST.CDS.1185

6. N-acetyl-L-citrulline amidohydrolase, EC 3.5.1.16
   H2O + N-Acetyl-L-citrulline <=> Acetate + Citrulline  (cytosol_0)
   Genes: Latilactobacillus_curvatus_ELA204100__testmultiplegenomes.RAST.CDS.1185 or Latilactobacillus_curvatus_ELA204100__testmultiplegenomes.RAST.CDS.1184

Genes: Latilactobacillus_curvatus_ELA204100__testmultiplegenomes.RAST.CDS.377, Latilactobacillus_curvatus_ELA204100__testmultiplegenomes.RAST.CDS.3, Latilactobacillus_curvatus_ELA204100__testmultiplegenomes.RAST.CDS.1184, Latilactobacillus_curvatus_ELA204100__testmultiplegenomes.RAST.CDS.1185